Methane metabolism in Bacillus megaterium (strain DSM 319)
Subsystem of Path2Models BMID000000141574, a genome-scale metabolic model of Bacillus megaterium (strain DSM 319). It holds 32 reactions and 79 genes.
The model assigns no subsystems; reactions are grouped by the KEGG pathway of their KEGG reaction, so a group may be only a fragment of its pathway. Arrows are two-way because the pipeline did not curate directions.

1. D-fructose-1,6-bisphosphate D-glyceraldehyde-3-phosphate-lyase (glycerone-phosphate-forming) (MNXR2184_i), EC 4.1.2.13
   D-fructofuranose 1,6-bisphosphate(4-) ⇌ D-glyceraldehyde 3-phosphate + glycerone phosphate  (intracellular)
   Genes: BMD_5161 or MetaCyc_GIVX_3468_MONOMER or MetaCyc_GIVX_5161_MONOMER

2. ATP:D-fructose-6-phosphate 1-phosphotransferase (MNXR39694_i), EC 2.7.1.11
   H(+) + D-fructofuranose 1,6-bisphosphate(4-) + ADP ⇌ ATP + beta-D-fructofuranose 6-phosphate(2-)  (intracellular)
   Genes: BMD_3977 or BMD_3400 or MetaCyc_GIVX_3977_MONOMER

3. D-Fructose-1,6-bisphosphate 1-phosphohydrolase (MNXR39683_i), EC 3.1.3.11
   H2O + D-fructofuranose 1,6-bisphosphate(4-) ⇌ beta-D-fructofuranose 6-phosphate(2-) + phosphate  (intracellular)
   Genes: BMD_3400 or BMD_3977 or MetaCyc_GIVX_3400_MONOMER

4. D-arabino-hex-3-ulose-6-phosphate isomerase (MNXR36673_i), EC 5.3.1.27
   beta-D-fructofuranose 6-phosphate(2-) ⇌ D-arabino-hex-3-ulose 6-phosphate(2-)  (intracellular)
   Genes: BMD_0890 or BMD_2970 or MetaCyc_GIVX_890_MONOMER

5. D-arabino-hex-3-ulose-6-phosphate formaldehyde-lyase (D-ribulose-5-phosphate-forming) (MNXR5933_i), EC 4.1.2.-, 4.1.2.43
   D-ribulose 5-phosphate(2-) + formaldehyde ⇌ D-arabino-hex-3-ulose 6-phosphate(2-)  (intracellular)
   Genes: BMD_0891 or BMD_1519 or BMD_2971 or MetaCyc_GIVX_891_MONOMER or MetaCyc_GIVX_1519_MONOMER or MetaCyc_GIVX_2971_MONOMER

6. 3-Phosphoserine:2-oxoglutarate aminotransferase (MNXR32268_i), EC 2.6.1.52
   2-oxoglutarate + O-phospho-L-serine ⇌ 3-phospho-hydroxypyruvate + L-glutamate  (intracellular)
   Genes: BMD_0588 or MetaCyc_GIVX_588_MONOMER

7. 3-Phospho-D-glycerate:NAD+ 2-oxidoreductase (MNXR4184_i), EC 1.1.1.95
   H(+) + NADH(2-) + 3-phospho-hydroxypyruvate ⇌ 3-phospho-D-glycerate + NAD(+)  (intracellular)
   Genes: BMD_2386 or BMD_4351 or MetaCyc_GIVX_2386_MONOMER or MetaCyc_GIVX_4351_MONOMER

8. 2-Phospho-D-glycerate 2,3-phosphomutase (MNXR4195_i), EC 5.4.2.1, 5.4.2.4
   3-phospho-D-glycerate ⇌ 2-phospho-D-glycerate  (intracellular)
   Genes: BMD_0557 or BMD_5035 or MetaCyc_GIVX_944_MONOMER or MetaCyc_GIVX_2857_MONOMER or MetaCyc_GIVX_557_MONOMER or MetaCyc_GIVX_5035_MONOMER

9. 2-phospho-D-glycerate hydro-lyase (phosphoenolpyruvate-forming) (MNXR1898_i), EC 4.2.1.11
   H2O + phosphoenolpyruvate ⇌ 2-phospho-D-glycerate  (intracellular)
   Genes: BMD_5034 or MetaCyc_GIVX_5034_MONOMER

10. (S)-malate:NAD+ oxidoreductase (MNXR3464_i), EC 1.1.1.299, 1.1.1.37, 1.1.1.38
   H(+) + NADH(2-) + oxaloacetate ⇌ NAD(+) + (S)-malate  (intracellular)
   Genes: BMD_3656 or BMD_4754 or MetaCyc_GIVX_3656_MONOMER or MetaCyc_GIVX_4754_MONOMER

11. Formate:NAD+ oxidoreductase (MNXR2200_i), EC 1.2.1.2
   formate + NAD(+) ⇌ NADH(2-) + CO(2)  (intracellular)
   Genes: BMD_5026 or MetaCyc_GIVX_5024_MONOMER or MetaCyc_GIVX_5026_MONOMER

12. phosphate:oxaloacetate carboxy-lyase (adding phosphate;phosphoenolpyruvate-forming) (MNXR4381_i), EC 4.1.1.31
   H(+) + oxaloacetate + phosphate ⇌ CO(2) + H2O + phosphoenolpyruvate  (intracellular)
   Genes: BMD_0812 or BMD_4848

13. carbon-monoxide,water:ferredoxin oxidoreductase (MNXR8397_i), EC 1.2.7.4
   CO(2) + reduced ferredoxin ⇌ oxidized ferredoxin + H2O + carbon monoxide(1+)  (intracellular)
   Genes: BMD_2556

14. carbon monoxide dehydrogenase/acetyl-CoA synthase (CODH/ACS) (MNXR18594_i), EC 1.2.7.4, 1.2.99.2, 2.1.1.245, 2.3.1.-, 2.3.1.169
   H(+) + acetyl-CoA(4-) + 5,6,7,8-tetrahydromethanopterin(3-) ⇌ CoA + 5-methyl-5,6,7,8-tetrahydromethanopterin + carbon monoxide(1+)  (intracellular)
   Genes: BMD_2556

15. pyruvate:ferredoxin 2-oxidoreductase (CoA-acetylating) (MNXR56605_i), EC 1.2.7.-, 1.2.7.1
   H(+) + CO(2) + reduced ferredoxin + acetyl-CoA(4-) ⇌ CoA + oxidized ferredoxin + pyruvate  (intracellular)
   Genes: BMD_1326 or BMD_1327 or BMD_1328 or BMD_1329 or BMD_1872 or BMD_1873 or BMD_1874 or BMD_1875 or BMD_4426 or MetaCyc_GIVX_4101_MONOMER

16. ATP:pyruvate,water phosphotransferase (MNXR4414_i), EC 2.7.9.2
   H2O + pyruvate + ATP ⇌ 2 H(+) + AMP + phosphoenolpyruvate + phosphate  (intracellular)
   Genes: BMD_1830 or BMD_3506 or BMD_1526 or BMD_4760 or MetaCyc_GIVX_1830_MONOMER or MetaCyc_GIVX_3506_MONOMER or MetaCyc_GIVX_3507_MONOMER

17. formate:NADP+ oxidoreductase (MNXR6148_i), EC 1.2.1.2, 1.2.1.43
   formate + NADP(+) ⇌ CO(2) + NADPH  (intracellular)
   Genes: BMD_5026

18. D-Glycerate:NAD+ 2-oxidoreductase (MNXR2769_i), EC 1.1.1.26, 1.1.1.29, 1.1.1.79, 1.1.1.81
   H(+) + NADH(2-) + 3-hydroxypyruvate ⇌ D-glycerate + NAD(+)  (intracellular)
   Genes: BMD_3518 or BMD_4963

19. S-(hydroxymethyl)glutathione dehydrogenase (MNXR2062_i), EC 1.-.-.-, 1.1.1.284
   H(+) + NADH(2-) + S-formylglutathionate(1-) ⇌ S-(hydroxymethyl)glutathione(1-) + NAD(+)  (intracellular)
   Genes: BMD_2194 or BMD_3630

20. S-(hydroxymethyl)glutathione synthase (MNXR2064_i), EC 4.4.1.22
   formaldehyde + glutathione ⇌ S-(hydroxymethyl)glutathione(1-)  (intracellular)

21. methanol:NAD+ oxidoreductase (MNXR640_i), EC 1.1.1.244
   H(+) + NADH(2-) + formaldehyde ⇌ methanol + NAD(+)  (intracellular)
   Genes: BMD_3040 or BMD_5226

22. Methanol:oxygen oxidereductase (MNXR10335_i), EC 1.1.3.13
   hydrogen peroxide + formaldehyde ⇌ methanol + dioxygen  (intracellular)
   Genes: BMD_3040 or BMD_5226

23. methanol:ferricytochrome-c oxidoreductase (MNXR14745_i), EC 1.1.2.7
   2 H(+) + 2 ferrocytochrome c + formaldehyde ⇌ methanol + 2 ferricytochrome c  (intracellular)
   Genes: BMD_3040 or BMD_5226

24. acetyl-CoA:phosphate acetyltransferase (MNXR4502_i), EC 2.3.1.8
   CoA + acetyl phosphate(2-) ⇌ acetyl-CoA(4-) + phosphate  (intracellular)
   Genes: BMD_3660 or BMD_5188 or MetaCyc_GIVX_5188_MONOMER

25. Acetate:CoA ligase (AMP-forming) (MNXR453_i), EC 6.2.1.1
   diphosphate(3-) + AMP + acetyl-CoA(4-) ⇌ CoA + acetate + ATP  (intracellular)
   Genes: BMD_2437 or BMD_4798 or MetaCyc_GIVX_2437_MONOMER or MetaCyc_GIVX_4798_MONOMER

26. ATP:acetate phosphotransferase (MNXR390_i), EC 2.7.2.1, 2.7.2.15
   acetyl phosphate(2-) + ADP ⇌ acetate + ATP  (intracellular)
   Genes: BMD_4779 or MetaCyc_GIVX_4779_MONOMER

27. (R)-2-phospho-3-sulfolactate phosphohydrolase (MNXR4481_i), EC 3.1.3.71
   (2R)-2-O-phosphonato-3-sulfonatolactate(4-) + H2O ⇌ (R)-3-sulfolactate + phosphate  (intracellular)
   Genes: BMD_2323 or MetaCyc_GIVX_2323_MONOMER

28. S-Formylglutathione hydrolase (MNXR4826_i), EC 3.1.2.12
   H2O + S-formylglutathionate(1-) ⇌ H(+) + formate + glutathione  (intracellular)

29. O-phospho-L-serine phosphohydrolase (MNXR4486_i), EC 3.1.3.2, 3.1.3.26, 3.1.3.3, 3.1.3.8
   H2O + O-phospho-L-serine ⇌ L-serine + phosphate  (intracellular)
   Genes: MetaCyc_GIVX_226_MONOMER or MetaCyc_GIVX_230_MONOMER

30. 5,10-Methylenetetrahydrofolate:glycine hydroxymethyltransferase (MNXR2619_i), EC 2.1.2.1
   (6R)-5,10-methylenetetrahydrofolate + H2O + glycine ⇌ L-serine + (6S)-5,6,7,8-tetrahydrofolate  (intracellular)
   Genes: BMD_5146 or BMD_4471 or MetaCyc_GIVX_5146_MONOMER

31. 5,10-methylenetetrahydromethanopterin:glycine hydroxymethyltransferase (MNXR18595_i), EC 2.1.2.-, 2.1.2.1
   H2O + glycine + 5,10-methylenetetrahydromethanopterin(3-) ⇌ L-serine + 5,6,7,8-tetrahydromethanopterin(3-)  (intracellular)
   Genes: BMD_5146

32. L-Serine:glyoxylate aminotransferase (MNXR5465_i), EC 2.6.1.45
   L-serine + glyoxylate ⇌ glycine + 3-hydroxypyruvate  (intracellular)
   Genes: BMD_5146

Genes: BMD_5161, MetaCyc_GIVX_3468_MONOMER, MetaCyc_GIVX_5161_MONOMER, BMD_5034, MetaCyc_GIVX_5034_MONOMER, BMD_0557, BMD_5035, MetaCyc_GIVX_944_MONOMER, MetaCyc_GIVX_2857_MONOMER, MetaCyc_GIVX_557_MONOMER, MetaCyc_GIVX_5035_MONOMER, BMD_3977, BMD_3400, MetaCyc_GIVX_3977_MONOMER, MetaCyc_GIVX_3400_MONOMER, BMD_2437, BMD_4798, MetaCyc_GIVX_2437_MONOMER, MetaCyc_GIVX_4798_MONOMER, BMD_3656, BMD_4754, MetaCyc_GIVX_3656_MONOMER, MetaCyc_GIVX_4754_MONOMER, BMD_0891, BMD_1519, BMD_2971, MetaCyc_GIVX_891_MONOMER, MetaCyc_GIVX_1519_MONOMER, MetaCyc_GIVX_2971_MONOMER, BMD_0890, BMD_2970, MetaCyc_GIVX_890_MONOMER, BMD_2386, BMD_4351, MetaCyc_GIVX_2386_MONOMER, MetaCyc_GIVX_4351_MONOMER, BMD_0588, MetaCyc_GIVX_588_MONOMER, BMD_5146, BMD_4471, MetaCyc_GIVX_5146_MONOMER, BMD_3660, BMD_5188, MetaCyc_GIVX_5188_MONOMER, BMD_4779, MetaCyc_GIVX_4779_MONOMER, BMD_0812, BMD_4848, BMD_1830, BMD_3506, BMD_1526, BMD_4760, MetaCyc_GIVX_1830_MONOMER, MetaCyc_GIVX_3506_MONOMER, MetaCyc_GIVX_3507_MONOMER, BMD_5026, MetaCyc_GIVX_5024_MONOMER, MetaCyc_GIVX_5026_MONOMER, BMD_3518, BMD_4963, BMD_2556, BMD_2194, BMD_3630, BMD_2323, MetaCyc_GIVX_2323_MONOMER, BMD_3040, BMD_5226, BMD_1326, BMD_1327, BMD_1328, BMD_1329, BMD_1872, BMD_1873, BMD_1874, BMD_1875, BMD_4426, MetaCyc_GIVX_4101_MONOMER, MetaCyc_GIVX_226_MONOMER, MetaCyc_GIVX_230_MONOMER